Fatty acid biosynthesis in Deinococcus peraridilitoris (strain DSM 19664 / LMG 22246 / CIP 109416 / KR-200)
Subsystem of Path2Models BMID000000142150, a genome-scale metabolic model of Deinococcus peraridilitoris (strain DSM 19664 / LMG 22246 / CIP 109416 / KR-200). It holds 45 reactions and 16 genes.
The model assigns no subsystems; reactions are grouped by the KEGG pathway of their KEGG reaction, so a group may be only a fragment of its pathway. Arrows are two-way because the pipeline did not curate directions.

reaction | equation | compartment | EC | gene rule | PMID
Acyl-[acyl-carrier-protein],hydrogen-donor:oxygen oxidoreductase | Oleoyl-[acyl-carrier protein] + 2 H2O + an oxidized electron acceptor <-> Octadecanoyl-[acyl-carrier protein] + AH2 + dioxygen | intracellular | 1.14.19.2 | Deipe_2637 | -
R07765 | H(+) + NADH(2-) + (2E)-Octadecenoyl-[acp] <-> Octadecanoyl-[acyl-carrier protein] + NAD(+) | intracellular | 1.3.1.93 | Deipe_2154 | -
Hexadecanoyl-[acyl-carrier protein]:malonyl-CoA C-acyltransferase(decarboxylating, oxoacyl- and enoyl-reducing) | H(+) + NADH(2-) + trans-Hexadec-2-enoyl-[acp] <-> NAD(+) + palmitoyl-[acyl-carrier protein] | intracellular | 1.3.1.9, 2.3.1.86 | Deipe_2154 | -
R07762 | CO(2) + 3-Oxostearoyl-[acp] + holo-[acyl-carrier protein] <-> carboxyacetyl-[acyl-carrier protein] + palmitoyl-[acyl-carrier protein] | intracellular | 2.3.1.179, 2.3.1.199, 2.3.1.41 | Deipe_1099 | -
R08161 | 2 H2O + an oxidized electron acceptor + Hexadecenoyl-[acyl-carrier protein] <-> AH2 + dioxygen + palmitoyl-[acyl-carrier protein] | intracellular | 1.14.19.2 | Deipe_2637 | -
Hexadecanoyl-[acyl-carrier protein:malonyl-CoA C-acyltransferase(decarboxylating, oxoacyl- and enoyl-reducing and thioester-hydrolysing) | H(+) + trans-Hexadec-2-enoyl-[acp] + NADPH <-> NADP(+) + palmitoyl-[acyl-carrier protein] | intracellular | 1.3.1.10, 2.3.1.85 | Deipe_2154 | -
R07763 | H(+) + 3-Oxostearoyl-[acp] + NADPH <-> 3-Hydroxyoctadecanoyl-[acp] + NADP(+) | intracellular | 1.1.1.100 | Deipe_0233 or Deipe_1101 or Deipe_2216 or Deipe_3226 or Deipe_4328 | -
R07764 | H2O + (2E)-Octadecenoyl-[acp] <-> 3-Hydroxyoctadecanoyl-[acp] | intracellular | 4.2.1.134 | Deipe_1763 | -
(3R)-3-Hydroxypalmitoyl-[acyl-carrier-protein]:NADP+ oxidoreductase | H(+) + 3-oxopalmitoyl-[acyl-carrier protein] + NADPH <-> (3R)-3-Hydroxypalmitoyl-[acyl-carrier protein] + NADP(+) | intracellular | 1.1.1.100, 2.3.1.85, 2.3.1.86 | Deipe_0233 or Deipe_1101 or Deipe_2216 or Deipe_3226 or Deipe_4328 | -
(3R)-3-Hydroxypalmitoyl-[acyl-carrier-protein] hydro-lyase | H2O + trans-Hexadec-2-enoyl-[acp] <-> (3R)-3-Hydroxypalmitoyl-[acyl-carrier protein] | intracellular | 2.3.1.85, 2.3.1.86, 4.2.1.59, 4.2.1.61 | Deipe_1763 | -
(3R)-3-Hydroxytetradecanoyl-[acyl-carrier-protein]:NADP+ oxidoreductase | H(+) + 3-Oxotetradecanoyl-[acp] + NADPH <-> (3R)-3-Hydroxytetradecanoyl-[acyl-carrier protein] + NADP(+) | intracellular | 1.1.1.100, 2.3.1.85, 2.3.1.86 | Deipe_0233 or Deipe_1101 or Deipe_2216 or Deipe_3226 or Deipe_4328 | -
(3R)-3-Hydroxypalmitoyl-[acyl-carrier-protein] hydro-lyase | H2O + trans-Tetradec-2-enoyl-[acp] <-> (3R)-3-Hydroxytetradecanoyl-[acyl-carrier protein] | intracellular | 2.3.1.85, 2.3.1.86, 4.2.1.59, 4.2.1.61 | Deipe_1763 | -
(3R)-3-Hydroxydodecanoyl-[acyl-carrier-protein]:NADP+ oxidoreductase | H(+) + 3-Oxododecanoyl-[acp] + NADPH <-> (R)-3-Hydroxydodecanoyl-[acp] + NADP(+) | intracellular | 1.1.1.100, 2.3.1.85, 2.3.1.86 | Deipe_0233 or Deipe_1101 or Deipe_2216 or Deipe_3226 or Deipe_4328 | -
(3R)-3-Hydroxybutanoyl-[acyl-carrier-protein] hydro-lyase | H2O + trans-Dodec-2-enoyl-[acp] <-> (R)-3-Hydroxydodecanoyl-[acp] | intracellular | 2.3.1.85, 2.3.1.86, 4.2.1.58, 4.2.1.59, 4.2.1.60, 4.2.1.61 | Deipe_1763 | -
(3R)-3-Hydroxydecanoyl-[acyl-carrier-protein]:NADP+ oxidoreductase | H(+) + 3-Oxodecanoyl-[acp] + NADPH <-> (3R)-3-Hydroxydecanoyl-[acyl-carrier protein] + NADP(+) | intracellular | 1.1.1.100, 2.3.1.85, 2.3.1.86 | Deipe_0233 or Deipe_1101 or Deipe_2216 or Deipe_3226 or Deipe_4328 | -
(3R)-3-Hydroxybutanoyl-[acyl-carrier-protein] hydro-lyase | H2O + trans-Dec-2-enoyl-[acp] <-> (3R)-3-Hydroxydecanoyl-[acyl-carrier protein] | intracellular | 2.3.1.85, 2.3.1.86, 4.2.1.58, 4.2.1.59, 4.2.1.60, 4.2.1.61 | Deipe_1763 | -
(3R)-3-Hydroxyoctanoyl-[acyl-carrier-protein]:NADP+ oxidoreductase | H(+) + 3-Oxooctanoyl-[acp] + NADPH <-> (3R)-3-Hydroxyoctanoyl-[acyl-carrier protein] + NADP(+) | intracellular | 1.1.1.100, 2.3.1.85, 2.3.1.86 | Deipe_0233 or Deipe_1101 or Deipe_2216 or Deipe_3226 or Deipe_4328 | -
(3R)-3-Hydroxybutanoyl-[acyl-carrier-protein] hydro-lyase | H2O + trans-Oct-2-enoyl-[acp] <-> (3R)-3-Hydroxyoctanoyl-[acyl-carrier protein] | intracellular | 2.3.1.85, 2.3.1.86, 4.2.1.58, 4.2.1.59, 4.2.1.61 | Deipe_1763 | -
(3R)-3-Hydroxyhexanoyl-[acyl-carrier-protein]:NADP+ oxidoreductase | H(+) + 3-Oxohexanoyl-[acp] + NADPH <-> (R)-3-Hydroxyhexanoyl-[acp] + NADP(+) | intracellular | 1.1.1.100, 2.3.1.85, 2.3.1.86 | Deipe_0233 or Deipe_1101 or Deipe_2216 or Deipe_3226 or Deipe_4328 | -
(3R)-3-Hydroxybutanoyl-[acyl-carrier-protein] hydro-lyase | H2O + trans-Hex-2-enoyl-[acp] <-> (R)-3-Hydroxyhexanoyl-[acp] | intracellular | 2.3.1.85, 2.3.1.86, 4.2.1.58, 4.2.1.59 | Deipe_1763 | -
(3R)-3-Hydroxybutanoyl-[acyl-carrier protein]:NADP+ oxidoreductase | H(+) + acetoacetyl-[acyl-carrier protein] + NADPH <-> NADP(+) + (3R)-3-Hydroxybutanoyl-[acyl-carrier protein] | intracellular | 1.1.1.100, 2.3.1.85, 2.3.1.86 | Deipe_0233 or Deipe_1101 or Deipe_2216 or Deipe_3226 or Deipe_4328 | -
(3R)-3-Hydroxybutanoyl-[acyl-carrier-protein] hydro-lyase | H2O + But-2-enoyl-[acyl-carrier protein] <-> (3R)-3-Hydroxybutanoyl-[acyl-carrier protein] | intracellular | 4.2.1.58, 4.2.1.59 | Deipe_1763 | -
Tetradecanoyl-[acyl-carrier protein]:malonyl-CoA C-acyltransferase(decarboxylating, oxoacyl- and enoyl-reducing and thioester-hydrolysing) | H(+) + trans-Tetradec-2-enoyl-[acp] + NADPH <-> NADP(+) + myristoyl-[acyl-carrier protein] | intracellular | 1.3.1.10, 2.3.1.85 | Deipe_2154 | -
Tetradecanoyl-[acyl-carrier protein]:malonyl-[acyl-carrier-protein] C-acyltransferase (decarboxylating) | CO(2) + 3-oxopalmitoyl-[acyl-carrier protein] + holo-[acyl-carrier protein] <-> carboxyacetyl-[acyl-carrier protein] + myristoyl-[acyl-carrier protein] | intracellular | 2.3.1.179, 2.3.1.180, 2.3.1.41, 2.3.1.85, 2.3.1.86 | Deipe_1099 | -
Acyl-[acyl-carrier-protein]:malonyl-[acyl-carrier-protein] C-acyltransferase (decarboxylating) | acetyl-[acyl-carrier protein] + carboxyacetyl-[acyl-carrier protein] <-> acetoacetyl-[acyl-carrier protein] + CO(2) + holo-[acyl-carrier protein] | intracellular | 2.3.1.179, 2.3.1.180, 2.3.1.41, 2.3.1.85, 2.3.1.86 | Deipe_1103 or Deipe_1099 | -
acetyl-CoA:[acyl-carrier-protein] S-acetyltransferase | CoA + acetyl-[acyl-carrier protein] <-> acetyl-CoA(4-) + holo-[acyl-carrier protein] | intracellular | 2.3.1.179, 2.3.1.180, 2.3.1.38, 2.3.1.41, 2.3.1.85, 2.3.1.86 | Deipe_1103 | -
dodecanoyl-[acyl-carrier-protein]:malonyl-[acyl-carrier-protein] C-acyltransferase (decarboxylating) | CO(2) + 3-Oxotetradecanoyl-[acp] + holo-[acyl-carrier protein] <-> carboxyacetyl-[acyl-carrier protein] + a dodecanoyl-[acp] | intracellular | 2.3.1.179, 2.3.1.180, 2.3.1.41, 2.3.1.85, 2.3.1.86 | Deipe_1099 | -
Dodecanoyl-[acyl-carrier protein]:malonyl-CoA C-acyltransferase(decarboxylating, oxoacyl- and enoyl-reducing) | H(+) + NADH(2-) + trans-Dodec-2-enoyl-[acp] <-> a dodecanoyl-[acp] + NAD(+) | intracellular | 1.3.1.9, 2.3.1.86 | Deipe_2154 | -
Dodecanoyl-[acyl-carrier protein]: malonyl-CoA C-acyltransferase(decarboxylating, oxoacyl- and enoyl-reducing and thioester-hydrolysing) | H(+) + trans-Dodec-2-enoyl-[acp] + NADPH <-> NADP(+) + a dodecanoyl-[acp] | intracellular | 1.3.1.10, 2.3.1.85 | Deipe_2154 | -
Decanoyl-[acyl-carrier protein]:malonyl-CoA C-acyltransferase(decarboxylating, oxoacyl- and enoyl-reducing and thioester-hydrolysing) | H(+) + trans-Dec-2-enoyl-[acp] + NADPH <-> decanoyl-[acyl-carrier protein] + NADP(+) | intracellular | 1.3.1.10, 2.3.1.85 | Deipe_2154 | -
Decanoyl-[acyl-carrier protein]:malonyl-[acyl-carrier-protein] C-acyltransferase (decarboxylating) | CO(2) + 3-Oxododecanoyl-[acp] + holo-[acyl-carrier protein] <-> decanoyl-[acyl-carrier protein] + carboxyacetyl-[acyl-carrier protein] | intracellular | 2.3.1.179, 2.3.1.180, 2.3.1.41, 2.3.1.85, 2.3.1.86 | Deipe_1099 | -
Decanoyl-[acyl-carrier protein]:malonyl-CoA C-acyltransferase(decarboxylating, oxoacyl- and enoyl-reducing) | H(+) + NADH(2-) + trans-Dec-2-enoyl-[acp] <-> decanoyl-[acyl-carrier protein] + NAD(+) | intracellular | 1.3.1.9, 2.3.1.86 | Deipe_2154 | -
Tetradecanoyl-[acyl-carrier protein]:malonyl-CoA C-acyltransferase(decarboxylating, oxoacyl- and enoyl-reducing) | H(+) + NADH(2-) + trans-Tetradec-2-enoyl-[acp] <-> myristoyl-[acyl-carrier protein] + NAD(+) | intracellular | 1.3.1.9, 2.3.1.86 | Deipe_2154 | -
Octanoyl-[acyl-carrier protein]:malonyl-CoA C-acyltransferase(decarboxylating, oxoacyl- and enoyl-reducing) | H(+) + NADH(2-) + trans-Oct-2-enoyl-[acp] <-> NAD(+) + octanoyl-[acyl-carrier protein] | intracellular | 1.3.1.9, 2.3.1.86 | Deipe_2154 | -
Hexanoyl-[acyl-carrier protein]:malonyl-CoA C-acyltransferase(decarboxylating, oxoacyl- and enoyl-reducing) | H(+) + NADH(2-) + trans-Hex-2-enoyl-[acp] <-> Hexanoyl-[acp] + NAD(+) | intracellular | 1.3.1.9, 2.3.1.86 | Deipe_2154 | -
hexanoyl-[acyl-carrier protein]:malonyl-[acyl-carrier-protein] C-acyltransferase (decarboxylating) | CO(2) + 3-Oxooctanoyl-[acp] + holo-[acyl-carrier protein] <-> carboxyacetyl-[acyl-carrier protein] + Hexanoyl-[acp] | intracellular | 2.3.1.179, 2.3.1.180, 2.3.1.41, 2.3.1.85, 2.3.1.86 | Deipe_1099 | -
Hexanoyl-[acyl-carrier protein]:oxoacyl- and enoyl-reducing and thioester-hydrolysing) | H(+) + trans-Hex-2-enoyl-[acp] + NADPH <-> Hexanoyl-[acp] + NADP(+) | intracellular | 1.3.1.10, 2.3.1.85 | Deipe_2154 | -
Octanoyl-[acyl-carrier protein]:malonyl-CoA C-acyltransferase(decarboxylating, oxoacyl- and enoyl-reducing and thioester-hydrolysing) | H(+) + trans-Oct-2-enoyl-[acp] + NADPH <-> NADP(+) + octanoyl-[acyl-carrier protein] | intracellular | 1.3.1.10, 2.3.1.85 | Deipe_2154 | -
Butyryl-[acyl-carrier protein]:malonyl-CoA C-acyltransferase(decarboxylating, oxoacyl- and enoyl-reducing and thioester-hydrolysing) | H(+) + But-2-enoyl-[acyl-carrier protein] + NADPH <-> Butyryl-[acp] + NADP(+) | intracellular | 1.3.1.10 | Deipe_2154 | -
butyryl-[acyl-carrier protein]:malonyl-[acyl-carrier-protein] C-acyltransferase (decarboxylating) | CO(2) + 3-Oxohexanoyl-[acp] + holo-[acyl-carrier protein] <-> carboxyacetyl-[acyl-carrier protein] + Butyryl-[acp] | intracellular | 2.3.1.179, 2.3.1.180, 2.3.1.41, 2.3.1.85, 2.3.1.86 | Deipe_1099 | -
Butyryl-[acyl-carrier protein]:malonyl-CoA C-acyltransferase(decarboxylating, oxoacyl- and enoyl-reducing) | H(+) + NADH(2-) + But-2-enoyl-[acyl-carrier protein] <-> Butyryl-[acp] + NAD(+) | intracellular | 1.3.1.9, 2.3.1.86 | Deipe_2154 | -
Octanoyl-[acyl-carrier protein]:malonyl-[acyl-carrier-protein] C-acyltransferase (decarboxylating) | CO(2) + 3-Oxodecanoyl-[acp] + holo-[acyl-carrier protein] <-> carboxyacetyl-[acyl-carrier protein] + octanoyl-[acyl-carrier protein] | intracellular | 2.3.1.179, 2.3.1.180, 2.3.1.41, 2.3.1.85, 2.3.1.86 | Deipe_1099 | -
Malonyl-CoA:[acyl-carrier-protein] S-malonyltransferase | CoA + carboxyacetyl-[acyl-carrier protein] <-> malonyl-CoA(5-) + holo-[acyl-carrier protein] | intracellular | 2.3.1.0, 2.3.1.39, 2.3.1.85, 2.3.1.86 | Deipe_1102 | -
Acetyl-CoA:carbon-dioxide ligase (ADP-forming) | H(+) + malonyl-CoA(5-) + ADP + phosphate <-> acetyl-CoA(4-) + ATP + bicarbonate | intracellular | 6.4.1.2 | Deipe_0163 or Deipe_0164 or Deipe_0619 or Deipe_0620 | -
Palmitate:CoA ligase (AMP-forming) | diphosphate(3-) + AMP + palmitoyl-CoA <-> palmitate + CoA + ATP | intracellular | 6.2.1.12, 6.2.1.3 | Deipe_0790 | -

Genes: Deipe_2637, Deipe_2154, Deipe_1763, Deipe_1099, Deipe_0233, Deipe_1101, Deipe_2216, Deipe_3226, Deipe_4328, Deipe_1103, Deipe_1102, Deipe_0790, Deipe_0163, Deipe_0164, Deipe_0619, Deipe_0620